Pathway: Folate biosynthesis - Idiomarina sp. OT37-5b
KEGG pathway idt00790
Organism: Idiomarina sp. OT37-5b (Prokaryotes > Bacteria > other Gammaproteobacteria > Idiomarina)
The steps and any description are KEGG's general ones. This genome's genes are matched to them by orthology.
Class: Metabolism > Metabolism of cofactors and vitamins

Tetrahydrofolate biosynthesis, GTP => THF (module M00126, complete in this genome)
1. GTP => Formamidopyrimidine nucleoside triphosphate. GTP + H2O <=> Formamidopyrimidine nucleoside triphosphate (R00428, EC 3.5.4.16). Catalysed by GTP cyclohydrolase IB: C5610_02020.
2. Formamidopyrimidine nucleoside triphosphate => 2,5-Diaminopyrimidine nucleoside triphosphate. Formamidopyrimidine nucleoside triphosphate + H2O <=> 2,5-Diaminopyrimidine nucleoside triphosphate + Formate (R05046, EC 3.5.4.16). Catalysed by GTP cyclohydrolase IB: C5610_02020.
3. 2,5-Diaminopyrimidine nucleoside triphosphate <=> 2,5-Diamino-6-(5'-triphosphoryl-3',4'-trihydroxy-2'-oxopentyl)-amino-4-oxopyrimidine (R05048, EC 3.5.4.16). Catalysed by GTP cyclohydrolase IB: C5610_02020.
4. 2,5-Diamino-6-(5'-triphosphoryl-3',4'-trihydroxy-2'-oxopentyl)-amino-4-oxopyrimidine => 7,8-Dihydroneopterin 3'-triphosphate. 7,8-Dihydroneopterin 3'-triphosphate + H2O <=> 2,5-Diamino-6-(5'-triphosphoryl-3',4'-trihydroxy-2'-oxopentyl)-amino-4-oxopyrimidine (R04639, EC 3.5.4.16). Catalysed by GTP cyclohydrolase IB: C5610_02020.
5. 7,8-Dihydroneopterin 3'-triphosphate => Dihydroneopterin phosphate. Reaction R04638. No gene is listed for this step.
6. Dihydroneopterin phosphate => 7,8-Dihydroneopterin. Reaction R04621. No gene is listed for this step.
* Alternative to steps 5-6: 7,8-Dihydroneopterin 3'-triphosphate => 7,8-Dihydroneopterin. 7,8-Dihydroneopterin 3'-triphosphate + 3 H2O <=> 7,8-Dihydroneopterin + 3 Orthophosphate (R04620, EC 3.1.3.1). Catalysed by alkaline phosphatase: C5610_02645; alkaline phosphatase D: C5610_09840, C5610_02685.
7. 7,8-Dihydroneopterin => 6-(Hydroxymethyl)-7,8-dihydropterin. 7,8-Dihydroneopterin <=> Glycolaldehyde + 6-(Hydroxymethyl)-7,8-dihydropterin (R03504, EC 4.1.2.25). Catalysed by 7,8-dihydroneopterin aldolase/epimerase/oxygenase: folB (C5610_09820).
8. 6-(Hydroxymethyl)-7,8-dihydropterin => 6-Hydroxymethyl-7,8-dihydropterin diphosphate. ATP + 6-(Hydroxymethyl)-7,8-dihydropterin <=> AMP + 6-Hydroxymethyl-7,8-dihydropterin diphosphate (R03503, EC 2.7.6.3). Catalysed by 2-amino-4-hydroxy-6-hydroxymethyldihydropteridine diphosphokinase: C5610_07640, folK (C5610_09815), folK (C5610_11750).
9. From the product of step 7: 6-(Hydroxymethyl)-7,8-dihydropterin => Dihydropteroate. 6-(Hydroxymethyl)-7,8-dihydropterin + 4-Aminobenzoate <=> Dihydropteroate + H2O (R03066, EC 2.5.1.15). Catalysed by dihydropteroate synthase: folP (C5610_03995).
10. From the product of step 8: 6-Hydroxymethyl-7,8-dihydropterin diphosphate => Dihydropteroate. 6-Hydroxymethyl-7,8-dihydropterin diphosphate + 4-Aminobenzoate <=> Diphosphate + Dihydropteroate (R03067, EC 2.5.1.15). Catalysed by dihydropteroate synthase: folP.
11. Dihydropteroate => Dihydrofolate. ATP + Dihydropteroate + L-Glutamate <=> ADP + Orthophosphate + Dihydrofolate (R02237, EC 6.3.2.12, 6.3.2.17). Catalysed by dihydrofolate synthase / folylpolyglutamate synthase: C5610_03720.
12. Dihydrofolate <=> Tetrahydrofolate. Tetrahydrofolate + NAD+ <=> Dihydrofolate + NADH + H+ (R00936, EC 1.5.1.3). Catalysed by dihydrofolate reductase: C5610_01965; dihydromonapterin reductase / dihydrofolate reductase: C5610_07645. Alternatively: Tetrahydrofolate + NADP+ <=> Dihydrofolate + NADPH + H+ (R00939, EC 1.5.1.3). Catalysed by dihydrofolate reductase: C5610_01965; dihydromonapterin reductase / dihydrofolate reductase: C5610_07645.

Molybdenum cofactor biosynthesis, GTP => molybdenum cofactor (module M00880, complete in this genome)
1. GTP => (8S)-3',8-Cyclo-7,8-dihydroguanosine 5'-triphosphate. GTP + S-Adenosyl-L-methionine + Reduced acceptor <=> (8S)-3',8-Cyclo-7,8-dihydroguanosine 5'-triphosphate + 5'-Deoxyadenosine + L-Methionine + Acceptor (R09394, EC 4.1.99.22). Catalysed by GTP 3',8-cyclase: C5610_00485.
2. (8S)-3',8-Cyclo-7,8-dihydroguanosine 5'-triphosphate => Precursor Z. (8S)-3',8-Cyclo-7,8-dihydroguanosine 5'-triphosphate + H2O <=> Precursor Z + Diphosphate (R11372, EC 4.6.1.17). Catalysed by cyclic pyranopterin monophosphate synthase: moaC (C5610_00500).
3. Precursor Z => Molybdopterin. Precursor Z + 2 Thiocarboxy-[sulfur-carrier protein] <=> Molybdopterin + 2 Sulfur-carrier protein (R09395, EC 2.8.1.12). Catalysed by molybdopterin synthase catalytic subunit: C5610_00510.
4. Molybdopterin => Adenylated molybdopterin. ATP + Molybdopterin <=> Diphosphate + Adenylated molybdopterin (R09726, EC 2.7.7.75). Catalysed by molybdopterin adenylyltransferase: C5610_00495; molybdopterin adenylyltransferase: C5610_00635.
5. Adenylated molybdopterin => Molybdoenzyme molybdenum cofactor. Adenylated molybdopterin + Molybdate <=> Molybdoenzyme molybdenum cofactor + AMP + H2O (R09735, EC 2.10.1.1). Catalysed by molybdopterin molybdotransferase: C5610_00530.

PreQ1 biosynthesis, GTP => 7-Aminomethyl-7-deazaguanine (module M00988, partly present)
1. GTP => Formamidopyrimidine nucleoside triphosphate. Reaction R00428 (C5610_02020), as in step 1 of module M00126.
2. Formamidopyrimidine nucleoside triphosphate => 2,5-Diaminopyrimidine nucleoside triphosphate. Reaction R05046 (C5610_02020), as in step 2 of module M00126.
3. 2,5-Diaminopyrimidine nucleoside triphosphate => 2,5-Diamino-6-(5'-triphosphoryl-3',4'-trihydroxy-2'-oxopentyl)-amino-4-oxopyrimidine. Reaction R05048 (C5610_02020), as in step 3 of module M00126.
4. 2,5-Diamino-6-(5'-triphosphoryl-3',4'-trihydroxy-2'-oxopentyl)-amino-4-oxopyrimidine => 7,8-Dihydroneopterin 3'-triphosphate. Reaction R04639 (C5610_02020), as in step 4 of module M00126.
5. 7,8-Dihydroneopterin 3'-triphosphate => 6-Carboxy-5,6,7,8-tetrahydropterin. Reaction R09959. No gene is listed for this step.
6. 6-Carboxy-5,6,7,8-tetrahydropterin => 7-Carboxy-7-carbaguanine. 6-Carboxy-5,6,7,8-tetrahydropterin <=> 7-Carboxy-7-carbaguanine + Ammonia (R10002, EC 4.3.99.3). Catalysed by 7-carboxy-7-deazaguanine synthase: C5610_04345.
7. 7-Carboxy-7-carbaguanine => 7-Cyano-7-carbaguanine. 2 ATP + Ammonia + 7-Carboxy-7-carbaguanine <=> 2 AMP + 2 Diphosphate + 7-Cyano-7-carbaguanine (R09978, EC 6.3.4.20). Catalysed by 7-cyano-7-deazaguanine synthase: queC (C5610_04340).
8. 7-Cyano-7-carbaguanine => 7-Aminomethyl-7-carbaguanine. 7-Aminomethyl-7-carbaguanine + 2 NADP+ <=> 7-Cyano-7-carbaguanine + 2 NADPH + 2 H+ (R07605, EC 1.7.1.13). Catalysed by 7-cyano-7-deazaguanine reductase: C5610_04640.

Further reactions
* GTP => 2,5-Diamino-6-(5-phospho-D-ribosylamino)pyrimidin-4(3H)-one. GTP + 4 H2O <=> Formate + 2,5-Diamino-6-(5-phospho-D-ribosylamino)pyrimidin-4(3H)-one + 2 Orthophosphate (R00425, EC 3.5.4.25). Catalysed by 3,4-dihydroxy 2-butanone 4-phosphate synthase / GTP cyclohydrolase II: ribB (C5610_09250).
* 7,8-Dihydroneopterin => 7,8-Dihydroxanthopterin. 7,8-Dihydroneopterin + Oxygen <=> 7,8-Dihydroxanthopterin + Formate + Glycolaldehyde (R11037, EC 1.13.11.81). Catalysed by 7,8-dihydroneopterin aldolase/epimerase/oxygenase: folB.
* 7,8-Dihydroneopterin <=> 7,8-Dihydromonapterin (R11073, EC 5.1.99.8). Catalysed by 7,8-dihydroneopterin aldolase/epimerase/oxygenase: folB.
* 7,8-Dihydromonapterin => 5,6,7,8-Tetrahydromonapterin. 5,6,7,8-Tetrahydromonapterin + NADP+ <=> 7,8-Dihydromonapterin + NADPH + H+ (R11019, EC 1.5.1.50). Catalysed by dihydromonapterin reductase / dihydrofolate reductase: C5610_07645.
* Dihydrofolate <=> Folate. Dihydrofolate + NAD+ <=> Folate + NADH + H+ (R02235, EC 1.5.1.3). Catalysed by dihydrofolate reductase: C5610_01965.
* Folate => Tetrahydrofolate. Tetrahydrofolate + 2 NAD+ <=> Folate + 2 NADH + 2 H+ (R00937, EC 1.5.1.3). Catalysed by dihydrofolate reductase: C5610_01965.
* Tetrahydrofolate <=> THF-L-glutamate. ATP + Tetrahydrofolate + L-Glutamate <=> ADP + Orthophosphate + THF-L-glutamate (R00942, EC 6.3.2.17). Catalysed by dihydrofolate synthase / folylpolyglutamate synthase: C5610_03720.
* Folate => Tetrahydrofolate. Tetrahydrofolate + 2 NADP+ <=> Folate + 2 NADPH + 2 H+ (R00940, EC 1.5.1.3). Catalysed by dihydrofolate reductase: C5610_01965.
* Dihydrofolate <=> Folate. Dihydrofolate + NADP+ <=> Folate + NADPH + H+ (R02236, EC 1.5.1.3). Catalysed by dihydrofolate reductase: C5610_01965.
* Tetrahydrobiopterin => 4a-Hydroxytetrahydrobiopterin. L-Phenylalanine + Tetrahydrobiopterin + Oxygen <=> L-Tyrosine + 4a-Hydroxytetrahydrobiopterin (R07211, EC 1.14.16.1). Catalysed by phenylalanine-4-hydroxylase: C5610_05200.
* 4a-Hydroxytetrahydrobiopterin => Dihydrobiopterin. 4a-Hydroxytetrahydrobiopterin <=> Dihydrobiopterin + H2O (R04734, EC 4.2.1.96). Catalysed by 4a-hydroxytetrahydrobiopterin dehydratase: C5610_05205.
* 7,8-Dihydrobiopterin => Tetrahydrobiopterin. Tetrahydrobiopterin + NADP+ <=> 7,8-Dihydrobiopterin + NADPH + H+ (R11765, EC 1.5.1.3). Catalysed by dihydrofolate reductase: C5610_01965.
* Molybdoenzyme molybdenum cofactor => Guanylyl molybdenum cofactor. Molybdoenzyme molybdenum cofactor + GTP <=> Guanylyl molybdenum cofactor + Diphosphate (R11581, EC 2.7.7.77). Catalysed by molybdenum cofactor guanylyltransferase: C5610_00490.
* Chorismate => 4-Amino-4-deoxychorismate. Chorismate + L-Glutamine <=> 4-Amino-4-deoxychorismate + L-Glutamate (R01716, EC 2.6.1.85). Catalysed by para-aminobenzoate synthetase component II: C5610_12115; para-aminobenzoate synthetase component I: pabB (C5610_08460).
* 4-Amino-4-deoxychorismate => 4-Aminobenzoate. 4-Amino-4-deoxychorismate <=> 4-Aminobenzoate + Pyruvate (R05553, EC 4.1.3.38). Catalysed by 4-amino-4-deoxychorismate lyase: pabC (C5610_06430).
* THF-polyglutamate <=> THF-polyglutamate. ATP + THF-polyglutamate(n) + L-Glutamate <=> ADP + Orthophosphate + THF-polyglutamate(n+1) (R04241, EC 6.3.2.17). Catalysed by dihydrofolate synthase / folylpolyglutamate synthase: C5610_03720.

Compounds on the reference map, across all species
GTP; Tetrahydrofolate; 5-Phospho-alpha-D-ribose 1-diphosphate; 4-Hydroxybenzoate; Chorismate; Glycolaldehyde; Dihydrobiopterin; Tetrahydrobiopterin; Dihydrofolate; Folate; 4-Aminobenzoate; Sepiapterin; Dihydropteroate; 5,6,7,8-Tetrahydromethanopterin; 6-(Hydroxymethyl)-7,8-dihydropterin; 2,5-Diamino-6-(5-phospho-D-ribosylamino)pyrimidin-4(3H)-one; Pyrimidodiazepine; 7,8-Dihydrobiopterin; THF-polyglutamate; 6-Pyruvoyltetrahydropterin; 6-Lactoyl-5,6,7,8-tetrahydropterin; 6-Hydroxymethyl-7,8-dihydropterin diphosphate; 7,8-Dihydroneopterin; 7,8-Dihydroneopterin 3'-triphosphate; Formamidopyrimidine nucleoside triphosphate; 2,5-Diaminopyrimidine nucleoside triphosphate; Molybdopterin; Dihydroneopterin phosphate; Neopterin; 7,8-Dihydromethanopterin; 2,5-Diamino-6-(5'-triphosphoryl-3',4'-trihydroxy-2'-oxopentyl)-amino-4-oxopyrimidine; Biopterin; THF-L-glutamate; 4-Amino-4-deoxychorismate; 4a-Hydroxytetrahydrobiopterin; 7-Cyano-7-carbaguanine; 7-Aminomethyl-7-carbaguanine; Molybdoenzyme molybdenum cofactor; Precursor Z; Tetrahydrosarcinapterin; Adenylated molybdopterin; Guanylyl molybdenum cofactor; 6-Carboxy-5,6,7,8-tetrahydropterin; 7-Carboxy-7-carbaguanine; L-threo-Tetrahydrobiopterin; 4-(beta-D-Ribofuranosyl)aniline 5'-phosphate; N-[(7,8-Dihydropterin-6-yl)methyl]-4-(beta-D-ribofuranosyl)aniline 5'-phosphate; 7,8-Dihydroneopterin 2'-phosphate; 7,8-Dihydroneopterin 2',3'-cyclic phosphate; 5,6,7,8-Tetrahydromonapterin; 7,8-Dihydromonapterin; 7,8-Dihydroxanthopterin; 7,8-Dihydromonapterin 3'-triphosphate; 4-(beta-D-Ribofuranosyl)phenol 5'-phosphate; (8S)-3',8-Cyclo-7,8-dihydroguanosine 5'-triphosphate; Cytidylyl molybdenum cofactor; Thio-molybdenum cofactor; 6-(1'-Hydroxy-2'-oxopropyl)-tetrahydropterin

Modules complete in this genome
* Tetrahydrofolate biosynthesis, GTP => THF (M00126)
* Molybdenum cofactor biosynthesis, GTP => molybdenum cofactor (M00880)

Related pathways
* Purine metabolism; Benzoate degradation; Phenylalanine, tyrosine and tryptophan biosynthesis; One carbon pool by folate; Methane metabolism
